One subsystem of 1792311.0 (lanl/friendlyNets), a genome-scale metabolic model of Petroclostridium xylanilyticum: 8 reactions and 7 genes.
The model file names no subsystems; reactions are grouped by the subsystem or pathway that their identifiers have in BiGG, VMH, KEGG or MetaCyc, so a group may be only a fragment of its pathway.

- Propionyl-CoA + ATP + H2CO3 → D-methylmalonyl-CoA + ADP + Phosphate + H+ in the cytosol. Propanoyl-CoA:carbon-dioxide ligase (ADP-forming) (EC 6.4.1.3), encoded by WP_094552078.1 or WP_094546638.1.
- 2-methyl-3-hydroxy-butyryl-CoA + NAD ⇌ 2-Methylacetoacetyl-CoA + NADH + H+ in the cytosol. (2S,3S)-3-hydroxy-2-methylbutanoyl-CoA:NAD+ oxidoreductase (EC 1.1.1.178, 1.1.1.35), encoded by WP_094548003.1.
- Acetyl-CoA + Propionyl-CoA ⇌ CoA + 2-Methylacetoacetyl-CoA in the cytosol. acetyl-CoA:propanoyl-CoA 2-C-acetyltransferase (EC 2.3.1.16, 2.3.1.9), encoded by WP_094547230.1.
- L-Isoleucine + 2-Oxoglutarate ⇌ 3MOP + L-Glutamate in the cytosol. L-Isoleucine:2-oxoglutarate aminotransferase (EC 2.6.1.42), encoded by WP_094548168.1.
- L-Valine + 2-Oxoglutarate ⇌ L-Glutamate + 3-Methyl-2-oxobutanoate in the cytosol. L-Valine:2-oxoglutarate aminotransferase (EC 2.6.1.42, 2.6.1.6), encoded by WP_094548168.1.
- 2-Oxoglutarate + L-Leucine ⇌ 4MOP + L-Glutamate in the cytosol. L-Leucine:2-oxoglutarate aminotransferase (EC 2.6.1.42, 2.6.1.6, 2.6.1.67), encoded by WP_094548168.1.
- Methacrylyl-CoA + H2O ⇌ (S)-3-Hydroxyisobutyryl-CoA in the cytosol. (S)-3-Hydroxyisobutyryl-CoA hydro-lyase (EC 4.2.1.17), encoded by WP_094548035.1 or WP_094548026.1 or WP_094548003.1.
- 2-methyl-3-hydroxy-butyryl-CoA ⇌ Tiglyl-CoA + H2O in the cytosol. (2S,3S)-3-Hydroxy-2-methylbutanoyl-CoA hydro-liase (EC 4.2.1.17), encoded by WP_094548035.1 or WP_094548026.1 or WP_094548003.1.

Genes: WP_094552078.1, WP_094546638.1, WP_094548003.1, WP_094548168.1, WP_094548035.1, WP_094548026.1, WP_094547230.1

Subsystem: Valine, leucine and isoleucine degradation